One subsystem of KBase model GCF_000165905.1, a genome-scale metabolic model of Bifidobacterium bifidum PRL2010: 3 reactions and 1 gene.
The model file names no subsystems; reactions are grouped by the subsystem or pathway that their identifiers have in BiGG, VMH, KEGG or MetaCyc, so a group may be only a fragment of its pathway.

- 2-Oxoglutarate + L-Isoleucine ⇌ L-Glutamate + 3MOP in the cytosol. L-Isoleucine:2-oxoglutarate aminotransferase (EC 2.6.1.42), encoded by BBPR_0832.
- 2-Oxoglutarate + L-Valine ⇌ L-Glutamate + 3-Methyl-2-oxobutanoate in the cytosol. L-Valine:2-oxoglutarate aminotransferase (EC 2.6.1.42, 2.6.1.6), encoded by BBPR_0832.
- 2-Oxoglutarate + L-Leucine ⇌ L-Glutamate + 4MOP in the cytosol. L-Leucine:2-oxoglutarate aminotransferase (EC 2.6.1.42, 2.6.1.6, 2.6.1.67), encoded by BBPR_0832.

Subsystem: Valine, leucine and isoleucine degradation